Lysine biosynthesis in Borreliella burgdorferi
Subsystem of 139.96 (emmamglass/PATHGENN), a genome-scale metabolic model of Borreliella burgdorferi. It holds 5 reactions and 4 genes.
The model file names no subsystems; reactions are grouped by the subsystem or pathway that their identifiers have in BiGG, VMH, KEGG or MetaCyc, so a group may be only a fragment of its pathway.
Identifiers like bbu:BB_0201 are KEGG genes, often of other species, which seem to stand in for this genome's matching genes.

reaction | equation | compartment | EC | gene rule | PMID
rxn02011_c: Udp-N-Acetylmuramoyl-L-Alanyl-D-Glutamate:(L)-Meso-2,6-Diaminoheptanedioate Gamma-Ligase (Adp-Forming) | meso-2,6-Diaminopimelate + ATP + UDP-N-acetylmuramoyl-L-alanyl-D-glutamate → UDP-N-acetylmuramoyl-L-alanyl-D-gamma-glutamyl-meso-2-6-diaminopimelate + ADP + Phosphate + H+ | cytosol | 6.3.2.13 | bbu:BB_0201 | -
rxn13914_c: UDP-N-acetylmuramoyl-L-alanyl-D-glutamyl-meso-2,6-diaminopimeloyl-D-alanyl-D-alanine synthetase | Ala-Ala + UDP-N-acetylmuramoyl-L-alanyl-D-gamma-glutamyl-meso-2-6-diaminopimelate + ATP ⇌ ADP + Phosphate + H+ + UDP-N-acetylmuramoyl-L-alanyl-D-glutamyl-6-carboxy-L-lysyl-D-alanyl- D-alanine | cytosol | 6.3.2.10, 6.3.2.15 | bbn:BbuN40_0304 or hmo:HM1_1592 or net:Neut_0908 | -
rxn01423_c: L-2-Aminoadipate:2-oxoglutarate aminotransferase | L-2-Aminoadipate + 2-Oxoglutarate ⇌ 2-Oxoadipate + L-Glutamate | cytosol | 2.6.1.39 | - | -
rxn30154_c: Homocitrate Synthase, Mitochondrial Isozyme | H2O + Acetyl-CoA + 2-Oxoglutarate → CoA + H+ + Homocitrate | cytosol | 2.3.3.14, 4.1.3.21 | - | -
rxn01419_c: (1R,2S)-1-Hydroxybutane-1,2,4-Tricarboxylate:Nad+ Oxidoreductase (Decarboxylating) | Homoisocitrate + NAD → NADH + CO2 + 2-Oxoadipate | cytosol | 1.1.1.286, 1.1.1.87 | - | -